One subsystem of AGORA2 Escherichia coli NCCP15647, a genome-scale metabolic model of Escherichia coli NCCP15647, version 2.01: 6 reactions and 8 genes.

1. Carnityl-CoA dehydratse, EC 4.2.1.149
   L-Carnitinyl-CoA <-> crotonobetainyl-CoA + H2O  (cytosol)
   Genes: WP_001442297.1 or WA3_RS0114770

2. 2,3-dihydroxybenzoate adenylate synthase, EC 2.7.7.58
   2,3-Dihydroxybenzoate + ATP + H+ -> (2,3-Dihydroxybenzoyl)adenylate + Diphosphate  (cytosol)
   Genes: WA3_RS0120410

3. Protein arginine iminohydrolase
   L-Arginyl-Protein + H2O + H+ <-> Ammonium + Protein L-citrulline  (cytosol)
   Genes: WA3_RS0110715

4. NADPH protein-disulfide oxidoreductase
   NADP+ + Protein dithiol <-> H+ + NADPH + Protein disulfide  (cytosol)
   Genes: WA3_RS0117215

5. triphosphoribosyl-dephospho-CoA synthase
   ATP + Dephospho-CoA + H+ <-> Adenine + 2-(5-triphosphoribosyl)-3-dephospho-CoA  (cytosol)
   Genes: WP_001295473.1 or WA3_RS0100975

6. Peptide-methionine thioredoxin-disulfide S-oxidoreductase
   H2O + Peptide-L-methionine + Oxidized thioredoxin <-> Peptide-L-methionine (R)-S-oxide + Reduced thioredoxin  (cytosol)
   Genes: WA3_RS0119325

Genes: WP_001442297.1, WA3_RS0114770, WA3_RS0120410, WA3_RS0110715, WA3_RS0117215, WP_001295473.1, WA3_RS0100975, WA3_RS0119325

Subsystem: Others